L_lactis_NZ9000 (DriesClose/Validation-PaRMMoSaHN): L-phenylalanine degradation VI (Stickland reaction)
Organism: an organism or community that the file does not name
3 reactions and 3 genes.

- 2-Oxoglutarate + L-Tryptophan ⇌ L-Glutamate + Indolepyruvate in the cytosol. L-Tryptophan:2-oxoglutarate aminotransferase (EC 2.6.1.1, 2.6.1.57, 2.6.1.27), encoded by KDHFCO_00365 or KDHFCO_00920 or KDHFCO_10455.
- 2-Oxoglutarate + L-Phenylalanine ⇌ L-Glutamate + Phenylpyruvate in the cytosol. L-Phenylalanine:2-oxoglutarate aminotransferase (EC 2.6.1.1, 2.6.1.57, 2.6.1.27), encoded by KDHFCO_00365 or KDHFCO_00920 or KDHFCO_10455.
- 2-Oxoglutarate + 5-Hydroxy-L-tryptophan ⇌ L-Glutamate + 5-Hydroxyindolepyruvate in the cytosol. 5-Hydroxy-L-tryptophan:2-oxoglutarate aminotransferase (EC 2.6.1.1, 2.6.1.57, 2.6.1.27), encoded by KDHFCO_00365 or KDHFCO_00920 or KDHFCO_10455.

Genes: KDHFCO_00365, KDHFCO_00920, KDHFCO_10455